KBase model GCF_000012645.1: Reactions with no subsystem (part 1 of 2)
Organism: Prochlorococcus marinus str. MIT 9312
197 reactions and 156 genes.

- ATP + CoA + fa6 → PPi + AMP + fa6coa in the cytosol. FACOAL160(ISO) (EC 6.2.1.3), encoded by PMT9312_RS02065.
- fa6coa + 1-isohexadecanoyl-sn-glycerol 3-phosphate → CoA + H+ + 1,2-diisohexadecanoyl-sn-glycerol 3-phosphate in the cytosol. isohexadecanoyl-1-acylglycerol-3-phosphate O-acyltransferase (EC 2.3.1.51), encoded by PMT9312_RS00710.
- CTP + 1,2-diisohexadecanoyl-sn-glycerol 3-phosphate ⇌ PPi + H+ + CDP-1,2-diisohexadecanoylglycerol in the cytosol. isohexadecanoyl-phosphatidate cytidylyltransferase (EC 2.7.7.41), encoded by PMT9312_RS05645.
- Glycerol-3-phosphate + CDP-1,2-diisohexadecanoylglycerol ⇌ CMP + Diisohexadecanoylphosphatidylglycerophosphate in the cytosol. isohexadecanoyl-CDPdiacylglycerol:sn-glycerol-3-phosphate 3-phosphatidyltransferase (EC 2.7.8.5), encoded by PMT9312_RS04130.
- ATP + 1,2-Diisohexadecanoyl-sn-glycerol ⇌ ADP + 1,2-diisohexadecanoyl-sn-glycerol 3-phosphate in the cytosol. isohexadecanoyl-Diacylglycerol kinase (EC 2.7.1.107), encoded by PMT9312_RS00935.
- Glycerol-3-phosphate + fa6coa → CoA + 1-isohexadecanoyl-sn-glycerol 3-phosphate in the cytosol. isohexadecanoyl-glycerol-3-phosphate O-acyltransferase (EC 2.3.1.15), encoded by PMT9312_RS07365 and PMT9312_RS00695.
- CoA + 2 H+ + 14-methyl-pentadecanoyl-ACP ⇌ fa6coa + ACP in the cytosol. 14-methyl-pentadecanoyl-ACP:[acyl-carrier-protein] transferase (EC 2.3.1.0), encoded by PMT9312_RS00705.
- CoA + Myristoyl-ACP ⇌ Myristoyl-CoA + ACP in the cytosol. [Acyl-carrier-protein] acetyltransferase, encoded by PMT9312_RS00705.
- Glycerol-3-phosphate + Myristoyl-CoA → CoA + 1-tetradecanoyl-sn-glycerol 3-phosphate in the cytosol. myristoyl-glycerol-3-phosphate O-acyltransferase (EC 2.3.1.15), encoded by PMT9312_RS07365 and PMT9312_RS00695.
- H+ + Myristoyl-CoA + 1-tetradecanoyl-sn-glycerol 3-phosphate → CoA + 1,2-ditetradecanoyl-sn-glycerol 3-phosphate in the cytosol. myristoyl-1-acylglycerol-3-phosphate O-acyltransferase (EC 2.3.1.51), encoded by PMT9312_RS00710.
- CoA + H+ + Octodecanoyl-ACP ⇌ strcoa + ACP in the cytosol. stearyl-ACP:[acyl-carrier-protein] transferase (EC 2.3.1.3), encoded by PMT9312_RS00705.
- H+ + strcoa + 1-octadecanoyl-sn-glycerol 3-phosphate → CoA + 1,2-dioctadecanoyl-sn-glycerol 3-phosphate in the cytosol. stearoyl-1-acylglycerol-3-phosphate O-acyltransferase (EC 2.3.1.51), encoded by PMT9312_RS00710.
- CoA + 2 H+ + 13-methyl-tetra-decanoyl-ACP ⇌ fa3coa + ACP in the cytosol. 13-methyl-tetra-decanoyl-ACP:[acyl-carrier-protein] transferase (EC 2.3.1.0), encoded by PMT9312_RS00705.
- Glycerol-3-phosphate + fa3coa → CoA + 1-isopentadecanoyl-sn-glycerol 3-phosphate in the cytosol. isopentadecanoyl-glycerol-3-phosphate O-acyltransferase (EC 2.3.1.15), encoded by PMT9312_RS07365 and PMT9312_RS00695.
- fa3coa + 1-isopentadecanoyl-sn-glycerol 3-phosphate → CoA + H+ + 1,2-diisopentadecanoyl-sn-glycerol 3-phosphate in the cytosol. isopentadecanoyl-1-acylglycerol-3-phosphate O-acyltransferase (EC 2.3.1.51), encoded by PMT9312_RS00710.
- ATP + 1,2-Diisopentadecanoyl-sn-glycerol ⇌ ADP + 1,2-diisopentadecanoyl-sn-glycerol 3-phosphate in the cytosol. isopentadecanoyl-Diacylglycerol kinase (EC 2.7.1.107), encoded by PMT9312_RS00935.
- CTP + 1,2-diisopentadecanoyl-sn-glycerol 3-phosphate ⇌ PPi + H+ + CDP-1,2-diisopentadecanoylglycerol in the cytosol. isopentadecanoyl-phosphatidate cytidylyltransferase (EC 2.7.7.41), encoded by PMT9312_RS05645.
- Glycerol-3-phosphate + CDP-1,2-diisopentadecanoylglycerol ⇌ CMP + Diisopentadecanoylphosphatidylglycerophosphate in the cytosol. isopentadecanoyl-CDPdiacylglycerol:sn-glycerol-3-phosphate 3-phosphatidyltransferase (EC 2.7.8.5), encoded by PMT9312_RS04130.
- 2-Methylbutyryl-CoA + ACP ⇌ CoA + H+ + 2-methylbutyryl-ACP in the cytosol. 2-methylbutanoyl-CoA:[acyl-carrier-protein] transferase (EC 2.3.1.0), encoded by PMT9312_RS00705.
- Malonyl-acyl-carrierprotein- + 2-methylbutyryl-ACP → CO2 + ACP + 4-methyl-3-oxo-hexanoyl-ACP in the cytosol. 4-methyl-3-oxo-hexanoyl-ACP:malonyl-[acyl-carrier-protein] C-acyltransferase (decarboxylating) (EC 2.3.1.0), encoded by PMT9312_RS08780 and PMT9312_RS00700.
- Isobutyryl-CoA + ACP ⇌ CoA + H+ + isobutyryl-ACP in the cytosol. 2-methylpropionyl-CoA:[acyl-carrier-protein] transferase (EC 2.3.1.0), encoded by PMT9312_RS00705.
- Malonyl-acyl-carrierprotein- + isobutyryl-ACP → CO2 + ACP + 4-methyl-3-oxo-pentanoyl-ACP in the cytosol. 2-methylpropionyl-ACP:malonyl-[acyl-carrier-protein] C-acyltransferase (decarboxylating) (EC 2.3.1.0), encoded by PMT9312_RS08780 and PMT9312_RS00700.
- CoA + 2 H+ + 14-methyl-hexa-decanoyl-ACP ⇌ fa12coa + ACP in the cytosol. 14-methyl-hexa-decanoyl-ACP:[acyl-carrier-protein] transferase (EC 2.3.1.0), encoded by PMT9312_RS00705.
- fa12coa + 1-anteisoheptadecanoyl-sn-glycerol 3-phosphate → CoA + H+ + 1,2-dianteisoheptadecanoyl-sn-glycerol 3-phosphate in the cytosol. anteisoheptadecanoyl-1-acylglycerol-3-phosphate O-acyltransferase (EC 2.3.1.51), encoded by PMT9312_RS00710.
- ATP + 1,2-Dianteisoheptadecanoyl-sn-glycerol ⇌ ADP + 1,2-dianteisoheptadecanoyl-sn-glycerol 3-phosphate in the cytosol. anteisoheptadecanoyl-Diacylglycerol kinase (EC 2.7.1.107), encoded by PMT9312_RS00935.
- CTP + 1,2-dianteisoheptadecanoyl-sn-glycerol 3-phosphate ⇌ PPi + H+ + CDP-1,2-dianteisoheptadecanoylglycerol in the cytosol. anteisoheptadecanoyl-phosphatidate cytidylyltransferase (EC 2.7.7.41), encoded by PMT9312_RS05645.
- Glycerol-3-phosphate + CDP-1,2-dianteisoheptadecanoylglycerol ⇌ CMP + Dianteisoheptadecanoylphosphatidylglycerophosphate in the cytosol. anteisoheptadecanoyl-CDPdiacylglycerol:sn-glycerol-3-phosphate 3-phosphatidyltransferase (EC 2.7.8.5), encoded by PMT9312_RS04130.
- H2O + Dianteisoheptadecanoylphosphatidylglycerophosphate → Phosphate + H+ + Dianteisoheptadecanoylphosphatidylglycerol in the cytosol. anteisoheptadecanoyl-Phosphatidylglycerophosphate phosphohydrolase (EC 3.1.3.27), no gene assigned.
- 2 Dianteisoheptadecanoylphosphatidylglycerol → Glycerol + Anteisoheptadecanoylcardiolipin (B. subtilis) in the cytosol. anteisoheptadecanoyl-cardiolipin synthase, no gene assigned.
- 35.5403 H2O + 40.1102 ATP + 0.00309647 NAD + 0.00309647 NADP + 0.00309647 CoA + 0.00309647 FAD + 0.00309647 Pyridoxal phosphate + 0.00309647 S-Adenosyl-L-methionine + 0.219088 L-Glutamate + 0.00309647 Heme + 0.00309647 Mn2+ + 0.50987 Glycine + 0.00309647 Zn2+ + 0.427934 L-Alanine + 0.135407 GTP + 0.285438 L-Lysine + 0.200831 L-Aspartate + 0.00309647 GSH + 0.00309647 Sulfate + 0.246697 L-Arginine + 0.0841036 CTP + 0.219088 L-Glutamine + 0.179456 L-Serine + 0.00309647 TPP + 0.00309647 Cu2+ + 0.127801 L-Methionine + 0.0908319 UTP + 0.00309647 Ca2+ + 0.0472019 L-Tryptophan + 0.154519 L-Phenylalanine + 0.120677 L-Tyrosine + 0.0761465 L-Cysteine + 0.00309647 Tetrahydrofolate + 0.00309647 Cl- + 0.375389 L-Leucine + 0.0220487 dATP + 0.00309647 Putrescine + 0.0792636 L-Histidine + 0.184355 L-Proline + 0.200831 L-Asparagine + 0.00309647 Co2+ + 0.352233 L-Valine + 0.211073 L-Threonine + 0.00309647 Calomide + 0.00309647 10-Formyltetrahydrofolate + 0.00309647 K+ + 0.00309647 Riboflavin + 0.00999884 dGTP + 0.00309647 Mg + 0.00309647 Spermidine + 0.241799 L-Isoleucine + 0.00309647 5-Methyltetrahydrofolate + 0.00999884 dCTP + 0.0220487 TTP + 0.00309647 Siroheme + 0.0250106 Bactoprenyl diphosphate + 0.00309647 Fe2+ + 0.00309647 fe3 + 0.00309647 ACP + 0.00309647 2-Demethylmenaquinone 8 + 0.0250106 core oligosaccharide lipid A + 0.00309647 Menaquinone 8 + 0.010648 phosphatidylethanolamine dioctadecanoyl + 0.010648 Phosphatidylglycerol dioctadecanoyl + 0.00309647 Ubiquinone-8 + 0.0250106 Peptidoglycan polymer (n subunits) + 0.010648 Diisoheptadecanoylphosphatidylethanolamine + 0.010648 Dianteisoheptadecanoylphosphatidylethanolamine + 0.010648 Diisoheptadecanoylphosphatidylglycerol + 0.010648 Dianteisoheptadecanoylphosphatidylglycerol + 0.010648 Stearoylcardiolipin (B. subtilis) + 0.010648 Isoheptadecanoylcardiolipin (B. subtilis) + 0.010648 Anteisoheptadecanoylcardiolipin (B. subtilis) + Protein biosynthesis + DNA replication + RNA transcription → 40 ADP + 39.9969 Phosphate + 0.484613 PPi + 40 H+ + 0.00309647 Dimethylbenzimidazole + 0.00309647 Cobinamide + Biomass + 0.00309647 apo-ACP + 0.0250106 Peptidoglycan polymer (n-1 subunits) in the cytosol. GramNegativeBiomass auto biomass, no gene assigned.
- Undecaprenyl-diphospho-N-acetylmuramoyl--N-acetylglucosamine-L-ala-D-glu-meso-2-6-diaminopimeloyl-D-ala-D-ala + Peptidoglycan polymer (n-1 subunits) ⇌ Bactoprenyl diphosphate + Peptidoglycan polymer (n subunits) in the cytosol. Peptidoglycan subunit synthesis, encoded by PMT9312_RS02195.
- L-Serine + CDP-1,2-dianteisoheptadecanoylglycerol → CMP + 2 H+ + Dianteisoheptadecanoylphosphatidylserine in the cytosol. anteisoheptadecanoyl-CDPdiacylglycerol-serine O-phosphatidyltransferase (EC 2.7.8.8), no gene assigned.
- 2 H+ + Dianteisoheptadecanoylphosphatidylserine → CO2 + Dianteisoheptadecanoylphosphatidylethanolamine in the cytosol. anteisoheptadecanoyl-phosphatidylserine decarboxylase (EC 4.1.1.65), no gene assigned.
- Glycerol-3-phosphate + fa12coa → CoA + 1-anteisoheptadecanoyl-sn-glycerol 3-phosphate in the cytosol. anteisoheptadecanoyl-glycerol-3-phosphate O-acyltransferase (EC 2.3.1.15), encoded by PMT9312_RS07365 and PMT9312_RS00695.
- CoA + 2 H+ + 12-methyl-tetra-decanoyl-ACP ⇌ fa4coa + ACP in the cytosol. 12-methyl-tetra-decanoyl-ACP:[acyl-carrier-protein] transferase (EC 2.3.1.0), encoded by PMT9312_RS00705.
- Glycerol-3-phosphate + fa4coa → CoA + 1-anteisopentadecanoyl-sn-glycerol 3-phosphate in the cytosol. anteisopentadecanoyl-glycerol-3-phosphate O-acyltransferase (EC 2.3.1.15), encoded by PMT9312_RS07365 and PMT9312_RS00695.
- fa4coa + 1-anteisopentadecanoyl-sn-glycerol 3-phosphate → CoA + H+ + 1,2-dianteisopentadecanoyl-sn-glycerol 3-phosphate in the cytosol. anteisopentadecanoyl-1-acylglycerol-3-phosphate O-acyltransferase (EC 2.3.1.51), encoded by PMT9312_RS00710.
- CTP + 1,2-dianteisopentadecanoyl-sn-glycerol 3-phosphate ⇌ PPi + H+ + CDP-1,2-dianteisopentadecanoylglycerol in the cytosol. anteisopentadecanoyl-phosphatidate cytidylyltransferase (EC 2.7.7.41), encoded by PMT9312_RS05645.
- Glycerol-3-phosphate + CDP-1,2-dianteisopentadecanoylglycerol ⇌ CMP + Dianteisopentadecanoylphosphatidylglycerophosphate in the cytosol. anteisopentadecanoyl-CDPdiacylglycerol:sn-glycerol-3-phosphate 3-phosphatidyltransferase (EC 2.7.8.5), encoded by PMT9312_RS04130.
- ATP + 1,2-Dianteisopentadecanoyl-sn-glycerol ⇌ ADP + 1,2-dianteisopentadecanoyl-sn-glycerol 3-phosphate in the cytosol. anteisopentadecanoyl-Diacylglycerol kinase (EC 2.7.1.107), encoded by PMT9312_RS00935.
- CoA + 2 H+ + 12-methyl-tridecanoyl-ACP ⇌ fa1coa + ACP in the cytosol. 12-methyl-tridecanoyl-ACP:[acyl-carrier-protein] transferase (EC 2.3.1.0), encoded by PMT9312_RS00705.
- fa1coa + 1-isotetradecanoyl-sn-glycerol 3-phosphate → CoA + H+ + 1,2-diisotetradecanoyl-sn-glycerol 3-phosphate in the cytosol. isotetradecanoyl-1-acylglycerol-3-phosphate O-acyltransferase (EC 2.3.1.51), encoded by PMT9312_RS00710.
- CTP + 1,2-diisotetradecanoyl-sn-glycerol 3-phosphate ⇌ PPi + H+ + CDP-1,2-diisotetradecanoylglycerol in the cytosol. isotetradecanoyl-phosphatidate cytidylyltransferase (EC 2.7.7.41), encoded by PMT9312_RS05645.
- Glycerol-3-phosphate + CDP-1,2-diisotetradecanoylglycerol ⇌ CMP + Diisotetradecanoylphosphatidylglycerophosphate in the cytosol. isotetradecanoyl-CDPdiacylglycerol:sn-glycerol-3-phosphate 3-phosphatidyltransferase (EC 2.7.8.5), encoded by PMT9312_RS04130.
- ATP + 1,2-Diisotetradecanoyl-sn-glycerol ⇌ ADP + 1,2-diisotetradecanoyl-sn-glycerol 3-phosphate in the cytosol. isotetradecanoyl-Diacylglycerol kinase (EC 2.7.1.107), encoded by PMT9312_RS00935.
- Glycerol-3-phosphate + fa1coa → CoA + 1-isotetradecanoyl-sn-glycerol 3-phosphate in the cytosol. isotetradecanoyl-glycerol-3-phosphate O-acyltransferase (EC 2.3.1.15), encoded by PMT9312_RS07365 and PMT9312_RS00695.
- CoA + 2 H+ + 15-methyl-hexa-decanoyl-ACP ⇌ fa11coa + ACP in the cytosol. 15-methyl-hexa-decanoyl-ACP:[acyl-carrier-protein] transferase (EC 2.3.1.0), encoded by PMT9312_RS00705.
- Glycerol-3-phosphate + fa11coa → CoA + 1-isoheptadecanoyl-sn-glycerol 3-phosphate in the cytosol. isoheptadecanoyl-glycerol-3-phosphate O-acyltransferase (EC 2.3.1.15), encoded by PMT9312_RS07365 and PMT9312_RS00695.
- fa11coa + 1-isoheptadecanoyl-sn-glycerol 3-phosphate → CoA + H+ + 1,2-diisoheptadecanoyl-sn-glycerol 3-phosphate in the cytosol. isoheptadecanoyl-1-acylglycerol-3-phosphate O-acyltransferase (EC 2.3.1.51), encoded by PMT9312_RS00710.
- ATP + 1,2-Diisoheptadecanoyl-sn-glycerol ⇌ ADP + 1,2-diisoheptadecanoyl-sn-glycerol 3-phosphate in the cytosol. isoheptadecanoyl-Diacylglycerol kinase (EC 2.7.1.107), encoded by PMT9312_RS00935.
- CTP + 1,2-diisoheptadecanoyl-sn-glycerol 3-phosphate ⇌ PPi + H+ + CDP-1,2-diisoheptadecanoylglycerol in the cytosol. isoheptadecanoyl-phosphatidate cytidylyltransferase (EC 2.7.7.41), encoded by PMT9312_RS05645.
- Glycerol-3-phosphate + CDP-1,2-diisoheptadecanoylglycerol ⇌ CMP + Diisoheptadecanoylphosphatidylglycerophosphate in the cytosol. isoheptadecanoyl-CDPdiacylglycerol:sn-glycerol-3-phosphate 3-phosphatidyltransferase (EC 2.7.8.5), encoded by PMT9312_RS04130.
- H2O + Diisoheptadecanoylphosphatidylglycerophosphate → Phosphate + H+ + Diisoheptadecanoylphosphatidylglycerol in the cytosol. isoheptadecanoyl-Phosphatidylglycerophosphate phosphohydrolase (EC 3.1.3.27), no gene assigned.
- 2 Diisoheptadecanoylphosphatidylglycerol → Glycerol + Isoheptadecanoylcardiolipin (B. subtilis) in the cytosol. isoheptadecanoyl-cardiolipin synthase, no gene assigned.
- L-Serine + CDP-1,2-diisoheptadecanoylglycerol → CMP + 2 H+ + Diisoheptadecanoylphosphatidylserine in the cytosol. isoheptadecanoyl-CDPdiacylglycerol-serine O-phosphatidyltransferase (EC 2.7.8.8), no gene assigned.
- 2 H+ + Diisoheptadecanoylphosphatidylserine → CO2 + Diisoheptadecanoylphosphatidylethanolamine in the cytosol. isoheptadecanoyl-phosphatidylserine decarboxylase (EC 4.1.1.65), no gene assigned.
- Isovaleryl-CoA + ACP ⇌ CoA + H+ + isovaleryl-ACP in the cytosol. 3-methylbutanoyl-CoA:[acyl-carrier-protein] transferase (EC 2.3.1.0), encoded by PMT9312_RS00705.
- Malonyl-acyl-carrierprotein- + isovaleryl-ACP → CO2 + ACP + 5-methyl-3-oxo-hexanoyl-ACP in the cytosol. 3-methylbutanoyl-ACP:malonyl-[acyl-carrier-protein] C-acyltransferase (decarboxylating) (EC 2.3.1.0), encoded by PMT9312_RS08780 and PMT9312_RS00700.
- NADPH + H+ + 5-methyl-3-oxo-hexanoyl-ACP ⇌ NADP + 5-methyl-3-hydroxy-hexanoyl-ACP in the cytosol. 5-methyl-3-oxo-hexanoyl-ACP:NADP+ oxidoreductase (EC 1.1.1.0), encoded by PMT9312_RS03240 and PMT9312_RS02330.
- 5-methyl-3-hydroxy-hexanoyl-ACP → H2O + 5-methyl-trans-hex-2-enoyl-ACP in the cytosol. 5-methyl-3-hydroxy-hexanoyl-ACP hydro-lyase (EC 4.2.1.0), no gene assigned.
- NADH + H+ + 5-methyl-trans-hex-2-enoyl-ACP → NAD + 5-methyl-hexanoyl-ACP in the cytosol. 5-methyl-trans-hex-2-enoyl-ACP:NAD+ oxidoreductase (A-specific) (EC 1.3.1.0), encoded by PMT9312_RS01440.
- Malonyl-acyl-carrierprotein- + 5-methyl-hexanoyl-ACP → CO2 + ACP + 7-methyl-3-oxo-octanoyl-ACP in the cytosol. 5-methyl-hexanoyl-ACP:malonyl-[acyl-carrier-protein] C-acyltransferase (decarboxylating) (EC 2.3.1.0), encoded by PMT9312_RS08780 and PMT9312_RS00700.
- NADPH + H+ + 7-methyl-3-oxo-octanoyl-ACP ⇌ NADP + 7-methyl-3-hydroxy-octanoyl-ACP in the cytosol. 7-methyl-3-oxo-octanoyl-ACP:NADP+ oxidoreductase (EC 1.1.1.0), encoded by PMT9312_RS03240 and PMT9312_RS02330.
- 7-methyl-3-hydroxy-octanoyl-ACP → H2O + 7-methyl-trans-oct-2-enoyl-ACP in the cytosol. 7-methyl-3-hydroxy-octanoyl-ACP hydro-lyase (EC 4.2.1.0), no gene assigned.
- NADH + H+ + 7-methyl-trans-oct-2-enoyl-ACP → NAD + 7-methyl-octanoyl-ACP in the cytosol. 7-methyl-trans-oct-2-enoyl-ACP:NAD+ oxidoreductase (A-specific) (EC 1.3.1.0), encoded by PMT9312_RS01440.
- Malonyl-acyl-carrierprotein- + 7-methyl-octanoyl-ACP → CO2 + ACP + 9-methyl-3-oxo-decanoyl-ACP in the cytosol. 7-methyl-octanoyl-ACP:malonyl-[acyl-carrier-protein] C-acyltransferase (decarboxylating) (EC 2.3.1.0), encoded by PMT9312_RS08780 and PMT9312_RS00700.
- NADPH + H+ + 9-methyl-3-oxo-decanoyl-ACP ⇌ NADP + 9-methyl-3-hydroxy-decanoyl-ACP in the cytosol. 9-methyl-3-oxo-decanoyl-ACP:NADP+ oxidoreductase (EC 1.1.1.0), encoded by PMT9312_RS03240 and PMT9312_RS02330.
- 9-methyl-3-hydroxy-decanoyl-ACP → H2O + 9-methyl-trans-dec-2-enoyl-ACP in the cytosol. 9-methyl-3-hydroxy-decanoyl-ACP hydro-lyase (EC 4.2.1.0), no gene assigned.
- NADH + H+ + 9-methyl-trans-dec-2-enoyl-ACP → NAD + 9-methyl-decanoyl-ACP in the cytosol. 9-methyl-trans-dec-2-enoyl-ACP:NAD+ oxidoreductase (A-specific) (EC 1.3.1.0), encoded by PMT9312_RS01440.
- Malonyl-acyl-carrierprotein- + 9-methyl-decanoyl-ACP → CO2 + ACP + 11-methyl-3-oxo-dodecanoyl-ACP in the cytosol. 9-methyl-decanoyl-ACP:malonyl-[acyl-carrier-protein] C-acyltransferase (decarboxylating) (EC 2.3.1.0), encoded by PMT9312_RS08780 and PMT9312_RS00700.
- NADPH + H+ + 11-methyl-3-oxo-dodecanoyl-ACP ⇌ NADP + 11-methyl-3-hydroxy-dodecanoyl-ACP in the cytosol. 11-methyl-3-oxo-dodecanoyl-ACP:NADP+ oxidoreductase (EC 1.1.1.0), encoded by PMT9312_RS03240 and PMT9312_RS02330.
- 11-methyl-3-hydroxy-dodecanoyl-ACP → H2O + 11-methyl-trans-dodec-2-enoyl-ACP in the cytosol. 11-methyl-3-hydroxy-dodecanoyl-ACP hydro-lyase (EC 4.2.1.0), no gene assigned.
- NADH + H+ + 11-methyl-trans-dodec-2-enoyl-ACP → NAD + 11-methyl-dodecanoyl-ACP in the cytosol. 11-methyl-trans-dodec-2-enoyl-ACP:NAD+ oxidoreductase (A-specific) (EC 1.3.1.0), encoded by PMT9312_RS01440.
- Malonyl-acyl-carrierprotein- + 11-methyl-dodecanoyl-ACP → CO2 + ACP + 13-methyl-3-oxo-tetra-decanoyl-ACP in the cytosol. 11-methyl-dodecanoyl-ACP:malonyl-[acyl-carrier-protein] C-acyltransferase (decarboxylating) (EC 2.3.1.0), encoded by PMT9312_RS08780 and PMT9312_RS00700.
- NADPH + H+ + 13-methyl-3-oxo-tetra-decanoyl-ACP ⇌ NADP + 13-methyl-3-hydroxy-tetra-decanoyl-ACP in the cytosol. 13-methyl-3-oxo-tetra-decanoyl-ACP:NADP+ oxidoreductase (EC 1.1.1.0), encoded by PMT9312_RS03240 and PMT9312_RS02330.
- 13-methyl-3-hydroxy-tetra-decanoyl-ACP → H2O + 13-methyl-trans-tetra-dec-2-enoyl-ACP in the cytosol. 13-methyl-3-hydroxy-tetra-decanoyl-ACP hydro-lyase (EC 4.2.1.0), no gene assigned.
- NADH + H+ + 13-methyl-trans-tetra-dec-2-enoyl-ACP → NAD + 13-methyl-tetra-decanoyl-ACP in the cytosol. 13-methyl-trans-tetra-dec-2-enoyl-ACP:NAD+ oxidoreductase (A-specific) (EC 1.3.1.0), encoded by PMT9312_RS01440.
- Malonyl-acyl-carrierprotein- + 13-methyl-tetra-decanoyl-ACP → CO2 + ACP + 15-methyl-3-oxo-hexa-decanoyl-ACP in the cytosol. 13-methyl-tetra-decanoyl-ACP:malonyl-[acyl-carrier-protein] C-acyltransferase (decarboxylating) (EC 2.3.1.0), encoded by PMT9312_RS08780 and PMT9312_RS00700.
- NADPH + H+ + 15-methyl-3-oxo-hexa-decanoyl-ACP ⇌ NADP + 15-methyl-3-hydroxy-hexa-decanoyl-ACP in the cytosol. 15-methyl-3-oxo-hexa-decanoyl-ACP:NADP+ oxidoreductase (EC 1.1.1.0), encoded by PMT9312_RS03240 and PMT9312_RS02330.
- 15-methyl-3-hydroxy-hexa-decanoyl-ACP → H2O + 15-methyl-trans-hexa-dec-2-enoyl-ACP in the cytosol. 15-methyl-3-hydroxy-hexa-decanoyl-ACP hydro-lyase (EC 4.2.1.0), no gene assigned.
- NADH + H+ + 15-methyl-trans-hexa-dec-2-enoyl-ACP → NAD + 15-methyl-hexa-decanoyl-ACP in the cytosol. 15-methyl-trans-hexa-dec-2-enoyl-ACP:NAD+ oxidoreductase (A-specific) (EC 1.3.1.0), encoded by PMT9312_RS01440.
- NADPH + H+ + 4-methyl-3-oxo-pentanoyl-ACP ⇌ NADP + 4-methyl-3-hydroxy-pentanoyl-ACP in the cytosol. 4-methyl-3-oxo-pentanoyl-ACP:NADP+ oxidoreductase (EC 1.1.1.0), encoded by PMT9312_RS03240 and PMT9312_RS02330.
- NADPH + H+ + 4-methyl-3-oxo-hexanoyl-ACP ⇌ NADP + 4-methyl-3-hydroxy-hexanoyl-ACP in the cytosol. 4-methyl-3-oxo-hexanoyl-ACP:NADP+ oxidoreductase (EC 1.1.1.0), encoded by PMT9312_RS03240 and PMT9312_RS02330.
- 4-methyl-3-hydroxy-hexanoyl-ACP → H2O + 4-methyl-trans-hex-2-enoyl-ACP in the cytosol. 4-methyl-3-hydroxy-hexanoyl-ACP hydro-lyase (EC 4.2.1.0), no gene assigned.
- NADH + H+ + 4-methyl-trans-hex-2-enoyl-ACP → NAD + 4-methyl-hexanoyl-ACP in the cytosol. 4-methyl-trans-hex-2-enoyl-ACP:NAD+ oxidoreductase (A-specific) (EC 1.3.1.0), encoded by PMT9312_RS01440.
- Malonyl-acyl-carrierprotein- + 4-methyl-hexanoyl-ACP → CO2 + ACP + 6-methyl-3-oxo-octanoyl-ACP in the cytosol. 4-methyl-hexanoyl-ACP:malonyl-[acyl-carrier-protein] C-acyltransferase (decarboxylating) (EC 2.3.1.0), encoded by PMT9312_RS08780 and PMT9312_RS00700.
- NADPH + H+ + 6-methyl-3-oxo-octanoyl-ACP ⇌ NADP + 6-methyl-3-hydroxy-octanoyl-ACP in the cytosol. 6-methyl-3-oxo-octanoyl-ACP:NADP+ oxidoreductase (EC 1.1.1.0), encoded by PMT9312_RS03240 and PMT9312_RS02330.
- 6-methyl-3-hydroxy-octanoyl-ACP → H2O + 6-methyl-trans-oct-2-enoyl-ACP in the cytosol. 6-methyl-3-hydroxy-octanoyl-ACP hydro-lyase (EC 4.2.1.0), no gene assigned.
- NADH + H+ + 6-methyl-trans-oct-2-enoyl-ACP → NAD + 6-methyl-octanoyl-ACP in the cytosol. 6-methyl-trans-oct-2-enoyl-ACP:NAD+ oxidoreductase (A-specific) (EC 1.3.1.0), encoded by PMT9312_RS01440.
- Malonyl-acyl-carrierprotein- + 6-methyl-octanoyl-ACP → CO2 + ACP + 8-methyl-3-oxo-decanoyl-ACP in the cytosol. 6-methyl-octanoyl-ACP:malonyl-[acyl-carrier-protein] C-acyltransferase (decarboxylating) (EC 2.3.1.0), encoded by PMT9312_RS08780 and PMT9312_RS00700.
- NADPH + H+ + 8-methyl-3-oxo-decanoyl-ACP ⇌ NADP + 8-methyl-3-hydroxy-decanoyl-ACP in the cytosol. 8-methyl-3-oxo-decanoyl-ACP:NADP+ oxidoreductase (EC 1.1.1.0), encoded by PMT9312_RS03240 and PMT9312_RS02330.
- 8-methyl-3-hydroxy-decanoyl-ACP → H2O + 8-methyl-trans-dec-2-enoyl-ACP in the cytosol. 8-methyl-3-hydroxy-decanoyl-ACP hydro-lyase (EC 4.2.1.0), no gene assigned.
- NADH + H+ + 8-methyl-trans-dec-2-enoyl-ACP → NAD + 8-methyl-decanoyl-ACP in the cytosol. 8-methyl-trans-dec-2-enoyl-ACP:NAD+ oxidoreductase (A-specific) (EC 1.3.1.0), encoded by PMT9312_RS01440.